Genome-scale model of Yarrowia lipolytica W29 (yhong075-sketch/iyali26_gem): Steroid biosynthesis
Organism: Yarrowia lipolytica
41 reactions and 21 genes.

- oleoyl-CoA + episterol ⇌ CoA + episteryl oleate in the endosomal membrane. acyl-CoA:sterol acyltransferase (oleoyl-CoA:episterol), ER membrane (EC 2.3.1.26), encoded by YALI1_F09747g.
- oleoyl-CoA + ergosterol ⇌ CoA + ergosteryl oleate in the endosomal membrane. acyl-CoA:sterol acyltransferase (oleoyl-CoA:ergosterol), ER membrane (EC 2.3.1.26), encoded by YALI1_F09747g.
- oleoyl-CoA + fecosterol ⇌ CoA + fecosteryl oleate in the endosomal membrane. acyl-CoA:sterol acyltransferase (oleoyl-CoA:fecosterol), ER membrane (EC 2.3.1.26), encoded by YALI1_F09747g.
- oleoyl-CoA + lanosterol ⇌ CoA + lanosteryl oleate in the endosomal membrane. acyl-CoA:sterol acyltransferase (oleoyl-CoA:lanosterol), ER membrane (EC 2.3.1.26), encoded by YALI1_F09747g.
- oleoyl-CoA + zymosterol ⇌ CoA + zymosteryl oleate in the endosomal membrane. acyl-CoA:sterol acyltransferase (oleoyl-CoA:zymosterol), ER membrane (EC 2.3.1.26), encoded by YALI1_F09747g.
- episterol + palmitoleoyl-CoA ⇌ CoA + episteryl palmitoleate in the endosomal membrane. acyl-CoA:sterol acyltransferase (palmitoleoyl-CoA:episterol), ER membrane (EC 2.3.1.26), encoded by YALI1_F09747g.
- ergosterol + palmitoleoyl-CoA ⇌ CoA + ergosteryl palmitoleate in the endosomal membrane. acyl-CoA:sterol acyltransferase (palmitoleoyl-CoA:ergosterol), ER membrane (EC 2.3.1.26), encoded by YALI1_F09747g.
- fecosterol + palmitoleoyl-CoA ⇌ CoA + fecosteryl palmitoleate in the endosomal membrane. acyl-CoA:sterol acyltransferase (palmitoleoyl-CoA:fecosterol), ER membrane (EC 2.3.1.26), encoded by YALI1_F09747g.
- lanosterol + palmitoleoyl-CoA ⇌ CoA + lanosteryl palmitoleate in the endosomal membrane. acyl-CoA:sterol acyltransferase (palmitoleoyl-CoA:lanosterol), ER membrane (EC 2.3.1.26), encoded by YALI1_F09747g.
- zymosterol + palmitoleoyl-CoA ⇌ CoA + zymosteryl palmitoleate in the endosomal membrane. acyl-CoA:sterol acyltransferase (palmitoleoyl-CoA:zymosterol), ER membrane (EC 2.3.1.26), encoded by YALI1_F09747g.
- H+_p+1 + NADPH + ergosta-5,7,22,24(28)-tetraen-3beta-ol → NADP(+)_C21H28N7O17P3 + ergosterol in the endoplasmic reticulum. C-s24 sterol reductase (EC 1.3.1.71), encoded by YALI1_D24361g.
- (S)-2,3-epoxysqualene → lanosterol in the cytoplasm. lanosterol synthase (EC 5.4.99.7, 5.4.99.-), encoded by YALI1_F06787g.
- 3 H+_p+1 + 3 NADPH + 3 oxygen + lanosterol → 4 H2O + formate + 3 NADP(+)_C21H28N7O17P3 + 4,4-dimethyl-5alpha-cholesta-8,14,24-trien-3beta-ol in the cytoplasm. cytochrome P450 lanosterol 14-alpha-demethylase (NADP) (EC 1.14.13.70, 1.14.14.154, 1.6.2.2, 1.6.2.4), encoded by YALI1_D05474g and YALI1_B07094g and (COBRAProtein214 or COBRAProtein213) and YALI1_D15063g.
- H+_p+1 + NADPH + 4,4-dimethyl-5alpha-cholesta-8,14,24-trien-3beta-ol → NADP(+)_C21H28N7O17P3 + 14-demethyllanosterol in the cytoplasm. C-14 sterol reductase (EC 1.3.1.70), encoded by COBRAProtein211.
- 3 H+_p+1 + 3 NADPH + 3 oxygen + 14-demethyllanosterol → 4 H2O + 3 NADP(+)_C21H28N7O17P3 + 4beta-methylzymosterol-4alpha-carboxylic acid in the cytoplasm. C-4 sterol methyl oxidase (4,4-dimethylzymosterol) (EC 1.14.13.72), encoded by YALI1_F14958g.
- NADP(+)_C21H28N7O17P3 + 4beta-methylzymosterol-4alpha-carboxylic acid → H+_p+1 + NADPH + CO2 + 3-dehydro-4-methylzymosterol in the cytoplasm. C-3 sterol dehydrogenase (4-methylzymosterol) (EC 1.1.1.170), encoded by YALI1_C30514g.
- H+_p+1 + NADPH + oxygen + ergosta-5,7,24(28)-trien-3beta-ol → 2 H2O + NADP(+)_C21H28N7O17P3 + ergosta-5,7,22,24(28)-tetraen-3beta-ol in the cytoplasm. C-22 sterol desaturase (NADP) (EC 1.14.19.41, 1.6.2.2), encoded by (COBRAProtein214 or COBRAProtein213) and YALI1_A18344g and YALI1_D15063g.
- NADP(+)_C21H28N7O17P3 + zymosterol intermediate 1c → H+_p+1 + NADPH + CO2 + zymosterol intermediate 2 in the cytoplasm. C-3 sterol dehydrogenase (EC 1.1.1.170), encoded by YALI1_C30514g.
- H+_p+1 + NADPH + 3-dehydro-4-methylzymosterol → NADP(+)_C21H28N7O17P3 + 4alpha-methylzymosterol in the cytoplasm. C-3 sterol keto reductase (4-methylzymosterol) (EC 1.1.1.270), encoded by COBRAProtein217.
- H+_p+1 + NADPH + oxygen + 4alpha-methylzymosterol → H2O + NADP(+)_C21H28N7O17P3 + zymosterol intermediate 1a in the cytoplasm. C-4 methyl sterol oxidase (EC 1.14.13.72), encoded by YALI1_F14958g.
- H+_p+1 + NADPH + oxygen + zymosterol intermediate 1a → 2 H2O + NADP(+)_C21H28N7O17P3 + zymosterol intermediate 1b in the cytoplasm. C-4 methyl sterol oxidase (EC 1.14.13.72), encoded by YALI1_F14958g.
- H+_p+1 + NADPH + oxygen + zymosterol intermediate 1b → H2O + NADP(+)_C21H28N7O17P3 + zymosterol intermediate 1c in the cytoplasm. C-4 methyl sterol oxidase (EC 1.14.13.72), encoded by YALI1_F14958g.
- H+_p+1 + NADPH + zymosterol intermediate 2 → NADP(+)_C21H28N7O17P3 + zymosterol in the cytoplasm. C-3 sterol keto reductase (zymosterol) (EC 1.1.1.270), encoded by COBRAProtein217.
- S-adenosyl-L-methionine + zymosterol → S-adenosyl-L-homocysteine + fecosterol + H+_p+1 in the cytoplasm. S-adenosyl-methionine delta-24-sterol-c-methyltransferase (EC 2.1.1.41), encoded by COBRAProtein613.
- H+_p+1 + NADPH + oxygen + episterol → 2 H2O + NADP(+)_C21H28N7O17P3 + ergosta-5,7,24(28)-trien-3beta-ol in the cytoplasm. C-5 sterol desaturase (EC 1.14.21.6), encoded by YALI1_D26496g.
- 7 H+_p+1 + NADPH + 2 farnesyl diphosphate → NADP(+)_C21H28N7O17P3 + 2 diphosphate + squalene in the cytoplasm. squalene synthase (EC 2.5.1.21), encoded by COBRAProtein627.
- fecosterol → episterol in the cytoplasm. C-8 sterol isomerase (EC 5.-.-.-), encoded by YALI1_B22375g or YALI1_E38034g.
- oxygen + NADH + squalene → H2O + (S)-2,3-epoxysqualene + NAD in the endoplasmic reticulum. squalene epoxidase (NAD) (EC 1.14.13.132, 1.14.14.17, 1.6.2.2), encoded by YALI1_E18961g and (COBRAProtein214 or COBRAProtein213) and YALI1_D15063g.
- H+_p+1 + NADPH + oxygen + squalene → NADP(+)_C21H28N7O17P3 + H2O + (S)-2,3-epoxysqualene in the endoplasmic reticulum. squalene epoxidase (NADP) (EC 1.14.13.132, 1.14.14.17), encoded by YALI1_E18961g.
- ergosteryl palmitoleate + H2O → ergosterol + palmitoleate in the lipid particle. ergosteryl ester hydrolase (16:1), lipid particle, encoded by YALI1_E37982g or COBRAProtein895.
- H2O + ergosteryl oleate → ergosterol + oleate in the lipid particle. ergosteryl ester hydrolase (18:1), lipid particle, encoded by YALI1_E37982g or COBRAProtein895.
- H2O + episteryl palmitoleate → palmitoleate + episterol in the lipid particle. episteryl ester hydrolase (16:1), lipid particle, encoded by COBRAProtein895.
- H2O + episteryl oleate → oleate + episterol in the lipid particle. episteryl ester hydrolase (18:1), lipid particle, encoded by COBRAProtein895.
- H2O + fecosteryl palmitoleate → palmitoleate + fecosterol in the lipid particle. fecosteryl ester hydrolase (16:1), lipid particle, encoded by COBRAProtein895.
- H2O + fecosteryl oleate → oleate + fecosterol in the lipid particle. fecosteryl ester hydrolase (18:1), lipid particle, encoded by COBRAProtein895.
- H2O + lanosteryl palmitoleate → palmitoleate + lanosterol in the lipid particle. lanosteryl ester hydrolase (16:1), lipid particle, encoded by COBRAProtein895.
- H2O + lanosteryl oleate → oleate + lanosterol in the lipid particle. lanosteryl ester hydrolase (18:1), lipid particle, encoded by COBRAProtein895.
- H2O + zymosteryl palmitoleate → palmitoleate + zymosterol in the lipid particle. zymosteryl ester hydrolase (16:1), lipid particle, encoded by COBRAProtein895.
- H2O + zymosteryl oleate → oleate + zymosterol in the lipid particle. zymosteryl ester hydrolase (18:1), lipid particle, encoded by COBRAProtein895.
- H2O + zymosteryl palmitoleate → zymosterol + palmitoleate in the endosome. zymosteryl ester hydrolase (16:1), cell envelope, encoded by COBRAProtein895.
- H2O + zymosteryl oleate → zymosterol + oleate in the endosome. zymosteryl ester hydrolase (18:1), cell envelope, encoded by COBRAProtein895.